Nicotinate and nicotinamide metabolism in Saccharomyces cerevisiae S288C
Subsystem of The Consensus Genome-Scale Metabolic Model of Yeast (hongzhonglu/digital_cell_course), a genome-scale metabolic model of Saccharomyces cerevisiae S288C. It holds 10 reactions and 14 genes.

- H2O + NAD → ADP-ribose + H+ + nicotinamide in the nucleus. NAD nucleosidase nuclear (EC 3.5.1.-), encoded by SIR2 or HST4 or HST1 or HST3 or HST2. PMID 17482543.
- ATP + NADH → ADP + H+ + NADPH in the cytoplasm. NADH kinase (EC 2.7.1.23, 2.7.1.86), encoded by YEF1 or UTR1. PMID 15978040.
- ATP + H+ + nicotinate + PRPP → ADP + diphosphate + nicotinic acid D-ribonucleotide + phosphate in the mitochondrion. NAPRtase (EC 6.3.4.21), encoded by NPT1.
- H2O + nicotinamide → ammonium + nicotinate in the cytoplasm. nicotinamidase (EC 3.5.1.19), encoded by PNC1.
- ATP + H+ + nicotinate + PRPP → ADP + diphosphate + nicotinic acid D-ribonucleotide + phosphate in the cytoplasm. NAPRtase (EC 6.3.4.21), encoded by NPT1.
- ATP + H+ + nicotinic acid D-ribonucleotide → deamido-NAD(+) + diphosphate in the cytoplasm. nicotinate-nucleotide adenylyltransferase (EC 2.7.7.1, 2.7.7.18), encoded by NMA2 or NMA1. PMID 15078171.
- ATP + deamido-NAD(+) + H2O + L-glutamine → AMP + diphosphate + H+ + L-glutamate + NAD in the cytoplasm. NAD synthase (EC 6.3.5.1), encoded by QNS1. PMID 12771147.
- nicotinamide + S-adenosyl-L-methionine → 1-methylnicotinamide + S-adenosyl-L-homocysteine in the cytoplasm. nicotinamide N-methyltransferase (EC 2.1.1.-), encoded by NNT1. PMID 12736687.
- 2 H+ + PRPP + quinolinate → CO2 + diphosphate + nicotinic acid D-ribonucleotide in the cytoplasm. nicotinate-nucleotide diphosphorylase (carboxylating) (EC 2.4.2.19), encoded by BNA6.
- 2 H+ + PRPP + quinolinate → CO2 + diphosphate + nicotinic acid D-ribonucleotide in the mitochondrion. nicotinate-nucleotide diphosphorylase (carboxylating) (EC 2.4.2.19), encoded by BNA6.

Genes: SIR2, HST4, HST1, HST3, HST2, QNS1, YEF1, UTR1, NPT1, PNC1, NNT1, NMA2, NMA1, BNA6